L-glutamate degradation II in an organism or community that the file does not name
Subsystem of DL (cumbof/muODE), a genome-scale metabolic model of an organism or community that the file does not name. It holds 8 reactions and 5 genes.

reaction | equation | compartment | EC | gene rule | PMID
rxn00260_c0: L-Aspartate:2-oxoglutarate aminotransferase | 2-Oxoglutarate + L-Aspartate <=> L-Glutamate + Oxaloacetate | cytosol | 2.6.1.1, 2.6.1.57, 2.6.1.27 | CP102280_1_1791 or CP102280_1_1844 or CP102280_1_2507 | -
rxn00493_c0: L-Phenylalanine:2-oxoglutarate aminotransferase | 2-Oxoglutarate + L-Phenylalanine <=> L-Glutamate + Phenylpyruvate | cytosol | 2.6.1.1, 2.6.1.57, 2.6.1.27 | CP102280_1_1791 or CP102280_1_1844 or CP102280_1_2507 | -
rxn00527_c0: L-Tyrosine:2-oxoglutarate aminotransferase | 2-Oxoglutarate + L-Tyrosine <=> L-Glutamate + p-hydroxyphenylpyruvate | cytosol | 2.6.1.1, 2.6.1.57, 2.6.1.27 | CP102280_1_1791 or CP102280_1_1844 or CP102280_1_2507 | -
rxn00647_c0: L-Cysteine:2-oxoglutarate aminotransferase | 2-Oxoglutarate + L-Cysteine <=> L-Glutamate + Mercaptopyruvate | cytosol | 2.6.1.1, 2.6.1.57, 2.6.1.27 | CP102280_1_1791 or CP102280_1_1844 or CP102280_1_2507 | -
rxn01757_c0: L-Cysteate:2-oxoglutarate aminotransferase | 2-Oxoglutarate + L-Cysteate <=> L-Glutamate + 3-Sulfopyruvate | cytosol | 2.6.1.1, 2.6.1.57, 2.6.1.27 | CP102280_1_1791 or CP102280_1_1844 or CP102280_1_2507 | -
rxn01906_c0: 3-Sulfino-L-alanine:2-oxoglutarate aminotransferase | 2-Oxoglutarate + 3-Sulfinoalanine <=> L-Glutamate + 3-Sulfinopyruvate | cytosol | 2.6.1.1, 2.6.1.57, 2.6.1.27 | CP102280_1_1791 or CP102280_1_1844 or CP102280_1_2507 | -
rxn15507_c0: L-erythro-4-Hydroxyglutamate:2-oxoglutarate aminotransferase | 2-Oxoglutarate + (2S,4R)-2-amino-4-hydroxypentanedioate <=> L-Glutamate + (2R)-2-hydroxy-4-oxopentanedioate | cytosol | 2.6.1.1, 2.6.1.57, 2.6.1.27 | CP102280_1_1791 or CP102280_1_1844 or CP102280_1_2507 | -
rxn00347_c0: L-Aspartate ammonia-lyase | L-Aspartate => NH3 + Fumarate | cytosol | 3.5.1.38, 3.5.1.1 | CP102280_1_1885 or CP102280_1_1751 | -